Biosynthesis of amino acids - Cardiocondyla obscurior
KEGG pathway cobs01230
Organism: Cardiocondyla obscurior (Eukaryotes > Animals > Insects > Hymenoptera)
The steps and any description are KEGG's general ones. This genome's genes are matched to them by orthology.
Only part of this genome's gene assignments is listed here.
Class: Pathway map

Glycolysis, core module involving three-carbon compounds (module M00002, complete in this genome)
(1) Glycerone phosphate <=> D-Glyceraldehyde 3-phosphate. D-Glyceraldehyde 3-phosphate <=> Glycerone phosphate (R01015, EC 5.3.1.1). Catalysed by triosephosphate isomerase (TIM): Tpi (139102042).
(2) D-Glyceraldehyde 3-phosphate <=> 3-Phospho-D-glyceroyl phosphate. D-Glyceraldehyde 3-phosphate + Orthophosphate + NAD+ <=> 3-Phospho-D-glyceroyl phosphate + NADH + H+ (R01061, EC 1.2.1.12). Catalysed by glyceraldehyde 3-phosphate dehydrogenase (phosphorylating): 139101846.
(3) 3-Phospho-D-glyceroyl phosphate <=> 3-Phospho-D-glycerate. ATP + 3-Phospho-D-glycerate <=> ADP + 3-Phospho-D-glyceroyl phosphate (R01512, EC 2.7.2.3). Catalysed by phosphoglycerate kinase: Pgk (139112500).
(4) 3-Phospho-D-glycerate <=> 2-Phospho-D-glycerate. 2-Phospho-D-glycerate <=> 3-Phospho-D-glycerate (R01518, EC 5.4.2.11). Catalysed by 2,3-bisphosphoglycerate-dependent phosphoglycerate mutase: Pglym78 (139106747).
(5) 2-Phospho-D-glycerate <=> Phosphoenolpyruvate. 2-Phospho-D-glycerate <=> Phosphoenolpyruvate + H2O (R00658, EC 4.2.1.11). Catalysed by enolase 1/2/3: Eno (139113179).
(6) Phosphoenolpyruvate => Pyruvate. Reaction R00200.

Pentose phosphate pathway, non-oxidative phase, fructose-6P => ribose-5P (module M00007, complete in this genome)
(1) D-Fructose 6-phosphate + D-Glyceraldehyde 3-phosphate <=> D-Erythrose 4-phosphate + D-Xylulose 5-phosphate (R01067, EC 2.2.1.1). Catalysed by transketolase: 139109330.
(2) D-Erythrose 4-phosphate + D-Fructose 6-phosphate <=> Sedoheptulose 7-phosphate + D-Glyceraldehyde 3-phosphate. Sedoheptulose 7-phosphate + D-Glyceraldehyde 3-phosphate <=> D-Erythrose 4-phosphate + D-Fructose 6-phosphate (R08575, EC 2.2.1.2). Catalysed by transaldolase: Taldo (139101521).
(3) Sedoheptulose 7-phosphate + D-Glyceraldehyde 3-phosphate <=> D-Ribose 5-phosphate + D-Xylulose 5-phosphate (R01641, EC 2.2.1.1). Catalysed by transketolase: 139109330.
(4) D-Xylulose 5-phosphate <=> D-Ribulose 5-phosphate. D-Ribulose 5-phosphate <=> D-Xylulose 5-phosphate (R01529, EC 5.1.3.1). Catalysed by ribulose-phosphate 3-epimerase: Rpe (139103672).
(5) D-Ribulose 5-phosphate <=> D-Ribose 5-phosphate. D-Ribose 5-phosphate <=> D-Ribulose 5-phosphate (R01056, EC 5.3.1.6). Catalysed by ribose 5-phosphate isomerase A: Rpi (139105205).

Serine biosynthesis, glycerate-3P => serine (module M00020, complete in this genome)
(1) 3-Phospho-D-glycerate <=> 3-Phosphonooxypyruvate. 3-Phospho-D-glycerate + NAD+ <=> 3-Phosphonooxypyruvate + NADH + H+ (R01513, EC 1.1.1.95). Catalysed by D-3-phosphoglycerate dehydrogenase / 2-oxoglutarate reductase: 139109537.
(2) 3-Phosphonooxypyruvate <=> O-Phospho-L-serine. O-Phospho-L-serine + 2-Oxoglutarate <=> 3-Phosphonooxypyruvate + L-Glutamate (R04173, EC 2.6.1.52). Catalysed by phosphoserine aminotransferase: 139111581.
(3) O-Phospho-L-serine => L-Serine. O-Phospho-L-serine + H2O <=> L-Serine + Orthophosphate (R00582, EC 3.1.3.3). Catalysed by phosphoserine phosphatase: Aay (139110655).

Citrate cycle, first carbon oxidation, oxaloacetate => 2-oxoglutarate (module M00010, complete in this genome)
(1) Oxaloacetate + Acetyl-CoA => Citrate. Citrate + CoA <=> Acetyl-CoA + H2O + Oxaloacetate (R00351, EC 2.3.3.1). Catalysed by citrate synthase: Kdn (139113364).
(2) Citrate => Isocitrate. Reaction R01325 then R01900 or R01324.
(3) Isocitrate => 2-Oxoglutarate. Isocitrate + NADP+ <=> Oxalosuccinate + NADPH + H+ (R01899, EC 1.1.1.42). Catalysed by isocitrate dehydrogenase: Idh (139104560). Then: Oxalosuccinate <=> 2-Oxoglutarate + CO2 (R00268, EC 1.1.1.42). Catalysed by isocitrate dehydrogenase: Idh. Alternatively: Isocitrate + NADP+ <=> 2-Oxoglutarate + CO2 + NADPH + H+ (R00267, EC 1.1.1.42). Catalysed by isocitrate dehydrogenase: Idh. Alternatively: Isocitrate + NAD+ <=> 2-Oxoglutarate + CO2 + NADH + H+ (R00709, EC 1.1.1.41). Catalysed by isocitrate dehydrogenase (NAD+): Idh3b (139104845), Idh3a (139106877), Idh3g (139112473).

Proline biosynthesis, glutamate => proline (module M00015, complete in this genome)
(1) L-Glutamate => L-Glutamyl 5-phosphate. ATP + L-Glutamate <=> ADP + L-Glutamyl 5-phosphate (R00239, EC 2.7.2.11). Catalysed by delta-1-pyrroline-5-carboxylate synthetase: P5cs (139108587).
(2) L-Glutamyl 5-phosphate => L-Glutamate 5-semialdehyde. L-Glutamate 5-semialdehyde + Orthophosphate + NADP+ <=> L-Glutamyl 5-phosphate + NADPH + H+ (R03313, EC 1.2.1.41). Catalysed by delta-1-pyrroline-5-carboxylate synthetase: P5cs.
(3) L-Glutamate 5-semialdehyde => (S)-1-Pyrroline-5-carboxylate. L-Glutamate 5-semialdehyde <=> (S)-1-Pyrroline-5-carboxylate + H2O (R03314). Non-enzymatic.
(4) (S)-1-Pyrroline-5-carboxylate => L-Proline. L-Proline + NADP+ <=> (S)-1-Pyrroline-5-carboxylate + NADPH + H+ (R01251, EC 1.5.1.2). Catalysed by pyrroline-5-carboxylate reductase: P5cr (139107714), 139113867.

Cysteine biosynthesis, homocysteine + serine => cysteine (module M00338, complete in this genome)
(1) L-Serine + L-Homocysteine => L-Cystathionine. L-Serine + L-Homocysteine <=> L-Cystathionine + H2O (R01290, EC 4.2.1.22). Catalysed by cystathionine beta-synthase: Cbs (139102592).
(2) L-Cystathionine => L-Cysteine. L-Cystathionine + H2O <=> L-Cysteine + Ammonia + 2-Oxobutanoate (R01001, EC 4.4.1.1). Catalysed by cystathionine gamma-lyase: 139103871, Cth (139108629).

Urea cycle (module M00029, partly present)
(1) Ammonia => Carbamoyl phosphate. Reaction R00149.
(2) Carbamoyl phosphate + L-Ornithine => L-Citrulline. Reaction R01398.
(3) L-Citrulline + L-Aspartate => N-(L-Arginino)succinate. ATP + L-Citrulline + L-Aspartate <=> AMP + Diphosphate + N-(L-Arginino)succinate (R01954, EC 6.3.4.5). Catalysed by argininosuccinate synthase: Ass (139107313).
(4) N-(L-Arginino)succinate => L-Arginine + Fumarate. N-(L-Arginino)succinate <=> Fumarate + L-Arginine (R01086, EC 4.3.2.1). Catalysed by argininosuccinate lyase: Argl (139107291).
(5) L-Arginine => L-Ornithine + Urea. L-Arginine + H2O <=> L-Ornithine + Urea (R00551, EC 3.5.3.1). Catalysed by arginase: Arg (139111118).

Further reactions
* 3-Methyl-2-oxobutanoic acid <=> L-Valine. L-Valine + 2-Oxoglutarate <=> 3-Methyl-2-oxobutanoic acid + L-Glutamate (R01214, EC 2.6.1.42). Catalysed by branched-chain amino acid aminotransferase: Bcat (139105910).
* (S)-3-Methyl-2-oxopentanoic acid <=> L-Isoleucine. L-Isoleucine + 2-Oxoglutarate <=> (S)-3-Methyl-2-oxopentanoic acid + L-Glutamate (R02199, EC 2.6.1.42). Catalysed by branched-chain amino acid aminotransferase: Bcat.
* L-Threonine => 2-Oxobutanoate. L-Threonine <=> 2-Oxobutanoate + Ammonia (R00996, EC 4.3.1.19). Catalysed by threonine dehydratase: 139107415.
* L-Methionine => S-Adenosyl-L-methionine. Orthophosphate + Diphosphate + S-Adenosyl-L-methionine <=> ATP + L-Methionine + H2O (R00177, EC 2.5.1.6). Catalysed by S-adenosylmethionine synthetase: Sam-s (139109746).
* D-Fructose 6-phosphate <=> D-Fructose 1,6-bisphosphate. ATP + D-Fructose 6-phosphate <=> ADP + D-Fructose 1,6-bisphosphate (R00756, EC 2.7.1.11). Catalysed by 6-phosphofructokinase 1: Pfk (139108344).
* D-Fructose 1,6-bisphosphate <=> D-Glyceraldehyde 3-phosphate. D-Fructose 1,6-bisphosphate <=> Glycerone phosphate + D-Glyceraldehyde 3-phosphate (R01068, EC 4.1.2.13). Catalysed by fructose-bisphosphate aldolase, class I: Ald1 (139106950).
* Phenylpyruvate => L-Phenylalanine. L-Phenylalanine + 2-Oxoglutarate <=> Phenylpyruvate + L-Glutamate (R00694, EC 2.6.1.1). Catalysed by aspartate aminotransferase, cytoplasmic: Got1 (139109678); aspartate aminotransferase, mitochondrial: Got2 (139113164).
* 3-(4-Hydroxyphenyl)pyruvate => L-Tyrosine. L-Tyrosine + 2-Oxoglutarate <=> 3-(4-Hydroxyphenyl)pyruvate + L-Glutamate (R00734, EC 2.6.1.1). Catalysed by aspartate aminotransferase, cytoplasmic: Got1; aspartate aminotransferase, mitochondrial: Got2.
* D-Ribose 5-phosphate => 5-Phospho-alpha-D-ribose 1-diphosphate. ATP + D-Ribose 5-phosphate <=> AMP + 5-Phospho-alpha-D-ribose 1-diphosphate (R01049, EC 2.7.6.1). Catalysed by ribose-phosphate pyrophosphokinase: Prps (139111667).
* Pyruvate => Oxaloacetate. ATP + Pyruvate + HCO3- <=> ADP + Orthophosphate + Oxaloacetate (R00344, EC 6.4.1.1). Catalysed by pyruvate carboxylase: Pcb (139102932).
* L-Aspartate <=> Oxaloacetate. L-Aspartate + 2-Oxoglutarate <=> Oxaloacetate + L-Glutamate (R00355, EC 2.6.1.1). Catalysed by aspartate aminotransferase, cytoplasmic: Got1; aspartate aminotransferase, mitochondrial: Got2.
* L-Aspartate => L-Asparagine. ATP + L-Aspartate + L-Glutamine + H2O <=> AMP + Diphosphate + L-Asparagine + L-Glutamate (R00578, EC 6.3.5.4). Catalysed by asparagine synthase (glutamine-hydrolysing): Asns (139109743).
* L-Glutamate => L-Glutamine. ATP + L-Glutamate + Ammonia <=> ADP + Orthophosphate + L-Glutamine (R00253, EC 6.3.1.2). Catalysed by glutamine synthetase: Gs2 (139112311).
* L-Threonine <=> Glycine. L-Threonine <=> Glycine + Acetaldehyde (R00751, EC 4.1.2.48). Catalysed by threonine aldolase: 139109762.
* Glycine <=> L-Serine. 5,10-Methylenetetrahydrofolate + Glycine + H2O <=> Tetrahydrofolate + L-Serine (R00945, EC 2.1.2.1). Catalysed by glycine hydroxymethyltransferase: Shmt (139108938).
* L-Serine => Pyruvate. L-Serine <=> Pyruvate + Ammonia (R00220, EC 4.3.1.19). Catalysed by threonine dehydratase: 139107415.
* 2-Oxoglutarate <=> L-Glutamate. L-Alanine + 2-Oxoglutarate <=> Pyruvate + L-Glutamate (R00258, EC 2.6.1.2). Catalysed by alanine transaminase: 139101412.
* (S)-1-Pyrroline-5-carboxylate => L-Proline. L-Proline + NAD+ <=> (S)-1-Pyrroline-5-carboxylate + NADH + H+ (R01248, EC 1.5.1.2). Catalysed by pyrroline-5-carboxylate reductase: P5cr, 139113867.
* L-Phenylalanine => L-Tyrosine. Tetrahydrobiopterin + L-Phenylalanine + Oxygen <=> Dihydrobiopterin + L-Tyrosine + H2O (R01795, EC 1.14.16.1). Catalysed by phenylalanine-4-hydroxylase: Hn (139110340).
* L-Leucine <=> 4-Methyl-2-oxopentanoate. L-Leucine + 2-Oxoglutarate <=> 4-Methyl-2-oxopentanoate + L-Glutamate (R01090, EC 2.6.1.42). Catalysed by branched-chain amino acid aminotransferase: Bcat.

Other genes on the map
* 139113719: glutamate synthase (NADH) [K00264; EC 1.4.1.14]

Modules complete in this genome
* Serine biosynthesis, glycerate-3P => serine (M00020)
* Cysteine biosynthesis, homocysteine + serine => cysteine (M00338)
* Citrate cycle, first carbon oxidation, oxaloacetate => 2-oxoglutarate (M00010)
* Glycolysis, core module involving three-carbon compounds (M00002)
* PRPP biosynthesis, ribose-5P => PRPP (M00005)
* Pentose phosphate pathway, non-oxidative phase, fructose-6P => ribose-5P (M00007)
* Proline biosynthesis, glutamate => proline (M00015)
